ML_bin_13_pep (JianfengLiu1/Biohydrogen_GEMs_iMeta): Methionine Metabolism
Organism: an organism or community that the file does not name
8 reactions and 6 genes.
The model file names no subsystems; reactions are grouped by the subsystem or pathway that their identifiers have in BiGG, VMH, KEGG or MetaCyc, so a group may be only a fragment of its pathway.

1. Adenosylhomocysteinase, EC 3.3.1.1
   S-Adenosyl-L-homocysteine + H2O <-> Adenosine + L-Homocysteine  (cytosol)
   Genes: ML_bin_13_GM001291

2. Homocysteine S-methyltransferase, EC 2.1.1.10
   S-Adenosyl-L-methionine + L-Homocysteine -> S-Adenosyl-L-homocysteine + H+ + L-Methionine  (cytosol)
   Genes: ML_bin_13_GM000572 or ML_bin_13_GM001973

3. Methionine adenosyltransferase, EC 2.5.1.6
   ATP + H2O + L-Methionine -> S-Adenosyl-L-methionine + Phosphate + Diphosphate  (cytosol)
   Genes: ML_bin_13_GM001292

4. Methionine oxidation (spontaneous)
   Hydrogen peroxide + L-Methionine -> H2O + L-Methionine Sulfoxide  (cytosol)
   Genes: none (spontaneous)

5. L-methionine-S-oxide reductase, EC 1.8.4.13, 1.8.4.14
   L-Methionine Sulfoxide + Reduced thioredoxin -> H2O + L-Methionine + Oxidized thioredoxin  (cytosol)
   Genes: ML_bin_13_GM000989

6. Methionine oxidation 2 (spontaneous)
   Hydrogen peroxide + L-Methionine -> H2O + L-methionine-R-sulfoxide  (cytosol)
   Genes: none (spontaneous)

7. L-methionine-R-sulfoxide reductase, EC 1.8.4.14
   L-methionine-R-sulfoxide + Reduced thioredoxin -> H2O + L-Methionine + Oxidized thioredoxin  (cytosol)
   Genes: ML_bin_13_GM000989

8. Methionine synthase, EC 2.1.1.13
   5-Methyltetrahydrofolate + L-Homocysteine -> H+ + L-Methionine + 5,6,7,8-Tetrahydrofolate  (cytosol)
   Genes: ML_bin_13_GM001629 or ML_bin_13_GM001973

Genes: ML_bin_13_GM001291, ML_bin_13_GM000572, ML_bin_13_GM001973, ML_bin_13_GM001292, ML_bin_13_GM001629, ML_bin_13_GM000989